# Cardiolipin Biosynthesis CL(12:0/13:0/16:0/18:0) (SMP0263928)

Organism: Mus musculus
Category: Metabolite Pathway / Metabolic

## Description
Cardiolipin (CL) is an important component of the inner mitochondrial membrane where it constitutes about 20% of the total lipid composition. It is essential for the optimal function of numerous enzymes that are involved in mitochondrial energy metabolism (Wikipedia). Cardiolipin biosynthesis occurs mainly in the mitochondria, but there also exists an alternative synthesis route for CDP-diacylglycerol that takes place in the endoplasmic reticulum. This second route may supplement this pathway. All membrane-localized enzymes are coloured dark green in the image. First, dihydroxyacetone phosphate (or glycerone phosphate) from glycolysis is used by the cytosolic enzyme glycerol-3-phosphate dehydrogenase [NAD(+)] to synthesize sn-glycerol 3-phosphate. Second, the mitochondrial outer membrane enzyme glycerol-3-phosphate acyltransferase esterifies an acyl-group to the sn-1 position of sn-glycerol 3-phosphate to form 1-acyl-sn-glycerol 3-phosphate (lysophosphatidic acid or LPA). Third, the enzyme 1-acyl-sn-glycerol-3-phosphate acyltransferase converts LPA into phosphatidic acid (PA or 1,2-diacyl-sn-glycerol 3-phosphate) by esterifying an acyl-group to the sn-2 position of the glycerol backbone. PA is then transferred to the inner mitochondrial membrane to continue cardiolipin synthesis. Fourth, magnesium-dependent phosphatidate cytidylyltransferase catalyzes the conversion of PA into CDP-diacylglycerol. Fifth, CDP-diacylglycerol--glycerol-3-phosphate 3-phosphatidyltransferase synthesizes phosphatidylglycerophosphate (PGP). Sixth, phosphatidylglycerophosphatase and protein-tyrosine phosphatase dephosphorylates PGP to form phosphatidylglycerol (PG). Last, cardiolipin synthase catalyzes the synthesis of cardiolipin by transferring a phosphatidyl group from a second CDP-diacylglycerol to PG. It requires a divalent metal cation cofactor.

## References
PMID 3027100, PMID 3755721, PMID 3015943, PMID 1721057, PMID 16682971, PMID 16141072